Naphthalene degradation - Actinoplanes sp. NBRC 14428
KEGG pathway actr00626
Organism: Actinoplanes sp. NBRC 14428 (Prokaryotes > Bacteria > Actinomycetota > Actinoplanes)
Derived from the reference map by orthology, which does not show that the pathway is active here.
Class: Metabolism > Xenobiotics biodegradation and metabolism

Reactions
- 1-Hydroxymethylnaphthalene => 1-Naphthaldehyde. 1-Hydroxymethylnaphthalene + NAD+ <=> 1-Naphthaldehyde + NADH + H+ (R06917, EC 1.1.1.1). Catalysed by alcohol dehydrogenase: Asp14428_17540; S-(hydroxymethyl)glutathione dehydrogenase / alcohol dehydrogenase: Asp14428_55880; acetaldehyde dehydrogenase / alcohol dehydrogenase: adhE (Asp14428_37220); alcohol dehydrogenase, propanol-preferring: Asp14428_08520.
- (2-Naphthyl)methanol => 2-Naphthaldehyde. (2-Naphthyl)methanol + NAD+ <=> 2-Naphthaldehyde + NADH + H+ (R06927, EC 1.1.1.1). Catalysed by alcohol dehydrogenase: Asp14428_17540; S-(hydroxymethyl)glutathione dehydrogenase / alcohol dehydrogenase: Asp14428_55880; acetaldehyde dehydrogenase / alcohol dehydrogenase: adhE; alcohol dehydrogenase, propanol-preferring: Asp14428_08520.
